Pathway: Metabolic pathways - Pectobacterium atrosepticum 21A (part 1 of 9)
KEGG pathway pato01100
Organism: Pectobacterium atrosepticum 21A (Prokaryotes > Bacteria > Enterobacteria > Pectobacterium)
Projected from a reference pathway through KEGG orthologs, so not all of it need apply to this organism.
Class: Pathway map

## Fatty acid biosynthesis, elongation (module M00083, complete in this genome)
Step 1: Acetyl-[acyl-carrier protein] + Malonyl-[acyl-carrier protein] <=> Acetoacetyl-[acp]. Acetyl-[acyl-carrier protein] + Malonyl-[acyl-carrier protein] <=> Acetoacetyl-[acp] + CO2 + Acyl-carrier protein (R04355, EC 2.3.1.179, 2.3.1.41). Catalysed by 3-oxoacyl-[acyl-carrier-protein] synthase I: fabB (GZ59_30680), GZ59_45930; 3-oxoacyl-[acyl-carrier-protein] synthase II: cfa3 (GZ59_09910), fabF (GZ59_28020), GZ59_29320, GZ59_45900.
Step 2: Acetoacetyl-[acp] <=> (3R)-3-Hydroxybutanoyl-[acyl-carrier protein]. (3R)-3-Hydroxybutanoyl-[acyl-carrier protein] + NADP+ <=> Acetoacetyl-[acp] + NADPH + H+ (R04533, EC 1.1.1.100). Catalysed by 3-oxoacyl-[acyl-carrier protein] reductase: GZ59_12370, GZ59_12380, fabG (GZ59_28040), GZ59_37630, GZ59_45910.
Step 3: (3R)-3-Hydroxybutanoyl-[acyl-carrier protein] <=> But-2-enoyl-[acyl-carrier protein]. (3R)-3-Hydroxybutanoyl-[acyl-carrier protein] <=> But-2-enoyl-[acyl-carrier protein] + H2O (R04428, EC 4.2.1.59). Catalysed by 3-hydroxyacyl-[acyl-carrier protein] dehydratase / trans-2-decenoyl-[acyl-carrier protein] isomerase: fabA (GZ59_28540); 3-hydroxyacyl-[acyl-carrier-protein] dehydratase: GZ59_10820.
Step 4: But-2-enoyl-[acyl-carrier protein] <=> Butyryl-[acp]. Butyryl-[acp] + NAD+ <=> But-2-enoyl-[acyl-carrier protein] + NADH + H+ (R04429, EC 1.3.1.9). Catalysed by enoyl-[acyl-carrier protein] reductase I: fabI (GZ59_26270). Alternatively: Butyryl-[acp] + NADP+ <=> But-2-enoyl-[acyl-carrier protein] + NADPH + H+ (R04430, EC 1.3.1.10). Catalysed by enoyl-[acyl-carrier protein] reductase I: fabI.
Step 5: Butyryl-[acp] + Malonyl-[acyl-carrier protein] <=> 3-Oxohexanoyl-[acp]. Butyryl-[acp] + Malonyl-[acyl-carrier protein] <=> 3-Oxohexanoyl-[acp] + CO2 + Acyl-carrier protein (R04952, EC 2.3.1.179, 2.3.1.41). Catalysed by 3-oxoacyl-[acyl-carrier-protein] synthase I: fabB, GZ59_45930; 3-oxoacyl-[acyl-carrier-protein] synthase II: cfa3, fabF, GZ59_29320, GZ59_45900.
Step 6: 3-Oxohexanoyl-[acp] <=> (3R)-3-Hydroxyhexanoyl-[acyl-carrier protein]. (3R)-3-Hydroxyhexanoyl-[acyl-carrier protein] + NADP+ <=> 3-Oxohexanoyl-[acp] + NADPH + H+ (R04953, EC 1.1.1.100). Catalysed by 3-oxoacyl-[acyl-carrier protein] reductase: GZ59_12370, GZ59_12380, fabG, GZ59_37630, GZ59_45910.
Step 7: (3R)-3-Hydroxyhexanoyl-[acyl-carrier protein] <=> trans-Hex-2-enoyl-[acp]. (3R)-3-Hydroxyhexanoyl-[acyl-carrier protein] <=> trans-Hex-2-enoyl-[acp] + H2O (R04954, EC 4.2.1.59). Catalysed by 3-hydroxyacyl-[acyl-carrier protein] dehydratase / trans-2-decenoyl-[acyl-carrier protein] isomerase: fabA; 3-hydroxyacyl-[acyl-carrier-protein] dehydratase: GZ59_10820.
Step 8: trans-Hex-2-enoyl-[acp] <=> Hexanoyl-[acp]. Hexanoyl-[acp] + NAD+ <=> trans-Hex-2-enoyl-[acp] + NADH + H+ (R04955, EC 1.3.1.9). Catalysed by enoyl-[acyl-carrier protein] reductase I: fabI. Alternatively: Hexanoyl-[acp] + NADP+ <=> trans-Hex-2-enoyl-[acp] + NADPH + H+ (R04956, EC 1.3.1.10). Catalysed by enoyl-[acyl-carrier protein] reductase I: fabI.
Step 9: Hexanoyl-[acp] + Malonyl-[acyl-carrier protein] <=> 3-Oxooctanoyl-[acp]. Hexanoyl-[acp] + Malonyl-[acyl-carrier protein] <=> 3-Oxooctanoyl-[acp] + CO2 + Acyl-carrier protein (R04957, EC 2.3.1.179, 2.3.1.41). Catalysed by 3-oxoacyl-[acyl-carrier-protein] synthase I: fabB, GZ59_45930; 3-oxoacyl-[acyl-carrier-protein] synthase II: cfa3, fabF, GZ59_29320, GZ59_45900.
Step 10: 3-Oxooctanoyl-[acp] <=> (3R)-3-Hydroxyoctanoyl-[acyl-carrier protein]. (3R)-3-Hydroxyoctanoyl-[acyl-carrier protein] + NADP+ <=> 3-Oxooctanoyl-[acp] + NADPH + H+ (R04536, EC 1.1.1.100). Catalysed by 3-oxoacyl-[acyl-carrier protein] reductase: GZ59_12370, GZ59_12380, fabG, GZ59_37630, GZ59_45910.
Step 11: (3R)-3-Hydroxyoctanoyl-[acyl-carrier protein] <=> trans-Oct-2-enoyl-[acp]. (3R)-3-Hydroxyoctanoyl-[acyl-carrier protein] <=> trans-Oct-2-enoyl-[acp] + H2O (R04537, EC 4.2.1.59). Catalysed by 3-hydroxyacyl-[acyl-carrier protein] dehydratase / trans-2-decenoyl-[acyl-carrier protein] isomerase: fabA; 3-hydroxyacyl-[acyl-carrier-protein] dehydratase: GZ59_10820.
Step 12: trans-Oct-2-enoyl-[acp] <=> Octanoyl-[acp]. Octanoyl-[acp] + NAD+ <=> trans-Oct-2-enoyl-[acp] + NADH + H+ (R04958, EC 1.3.1.9). Catalysed by enoyl-[acyl-carrier protein] reductase I: fabI. Alternatively: Octanoyl-[acp] + NADP+ <=> trans-Oct-2-enoyl-[acp] + NADPH + H+ (R04959, EC 1.3.1.10). Catalysed by enoyl-[acyl-carrier protein] reductase I: fabI.
Step 13: Octanoyl-[acp] + Malonyl-[acyl-carrier protein] <=> 3-Oxodecanoyl-[acp]. Octanoyl-[acp] + Malonyl-[acyl-carrier protein] <=> 3-Oxodecanoyl-[acp] + CO2 + Acyl-carrier protein (R04960, EC 2.3.1.179, 2.3.1.41). Catalysed by 3-oxoacyl-[acyl-carrier-protein] synthase I: fabB, GZ59_45930; 3-oxoacyl-[acyl-carrier-protein] synthase II: cfa3, fabF, GZ59_29320, GZ59_45900.
Step 14: 3-Oxodecanoyl-[acp] <=> (3R)-3-Hydroxydecanoyl-[acyl-carrier protein]. (3R)-3-Hydroxydecanoyl-[acyl-carrier protein] + NADP+ <=> 3-Oxodecanoyl-[acp] + NADPH (R04534, EC 1.1.1.100). Catalysed by 3-oxoacyl-[acyl-carrier protein] reductase: GZ59_12370, GZ59_12380, fabG, GZ59_37630, GZ59_45910.
Step 15: (3R)-3-Hydroxydecanoyl-[acyl-carrier protein] <=> trans-Dec-2-enoyl-[acp]. (3R)-3-Hydroxydecanoyl-[acyl-carrier protein] <=> trans-Dec-2-enoyl-[acp] + H2O (R04535, EC 4.2.1.59). Catalysed by 3-hydroxyacyl-[acyl-carrier protein] dehydratase / trans-2-decenoyl-[acyl-carrier protein] isomerase: fabA; 3-hydroxyacyl-[acyl-carrier-protein] dehydratase: GZ59_10820.
Step 16: trans-Dec-2-enoyl-[acp] <=> Decanoyl-[acp]. Decanoyl-[acp] + NAD+ <=> trans-Dec-2-enoyl-[acp] + NADH + H+ (R04961, EC 1.3.1.9). Catalysed by enoyl-[acyl-carrier protein] reductase I: fabI. Alternatively: Decanoyl-[acp] + NADP+ <=> trans-Dec-2-enoyl-[acp] + NADPH + H+ (R04962, EC 1.3.1.10). Catalysed by enoyl-[acyl-carrier protein] reductase I: fabI.
Step 17: Decanoyl-[acp] + Malonyl-[acyl-carrier protein] <=> 3-Oxododecanoyl-[acp]. Decanoyl-[acp] + Malonyl-[acyl-carrier protein] <=> 3-Oxododecanoyl-[acp] + CO2 + Acyl-carrier protein (R04963, EC 2.3.1.179, 2.3.1.41). Catalysed by 3-oxoacyl-[acyl-carrier-protein] synthase I: fabB, GZ59_45930; 3-oxoacyl-[acyl-carrier-protein] synthase II: cfa3, fabF, GZ59_29320, GZ59_45900.
Step 18: 3-Oxododecanoyl-[acp] <=> (3R)-3-Hydroxydodecanoyl-[acyl-carrier protein]. (3R)-3-Hydroxydodecanoyl-[acyl-carrier protein] + NADP+ <=> 3-Oxododecanoyl-[acp] + NADPH + H+ (R04964, EC 1.1.1.100). Catalysed by 3-oxoacyl-[acyl-carrier protein] reductase: GZ59_12370, GZ59_12380, fabG, GZ59_37630, GZ59_45910.
Step 19: (3R)-3-Hydroxydodecanoyl-[acyl-carrier protein] <=> trans-Dodec-2-enoyl-[acp]. (3R)-3-Hydroxydodecanoyl-[acyl-carrier protein] <=> trans-Dodec-2-enoyl-[acp] + H2O (R04965, EC 4.2.1.59). Catalysed by 3-hydroxyacyl-[acyl-carrier protein] dehydratase / trans-2-decenoyl-[acyl-carrier protein] isomerase: fabA; 3-hydroxyacyl-[acyl-carrier-protein] dehydratase: GZ59_10820.
Step 20: trans-Dodec-2-enoyl-[acp] <=> Dodecanoyl-[acyl-carrier protein]. Dodecanoyl-[acyl-carrier protein] + NAD+ <=> trans-Dodec-2-enoyl-[acp] + NADH + H+ (R04724, EC 1.3.1.9). Catalysed by enoyl-[acyl-carrier protein] reductase I: fabI. Alternatively: Dodecanoyl-[acyl-carrier protein] + NADP+ <=> trans-Dodec-2-enoyl-[acp] + NADPH + H+ (R04725, EC 1.3.1.10). Catalysed by enoyl-[acyl-carrier protein] reductase I: fabI.
Step 21: Dodecanoyl-[acyl-carrier protein] + Malonyl-[acyl-carrier protein] <=> 3-Oxotetradecanoyl-[acp]. Dodecanoyl-[acyl-carrier protein] + Malonyl-[acyl-carrier protein] <=> 3-Oxotetradecanoyl-[acp] + CO2 + Acyl-carrier protein (R04726, EC 2.3.1.179, 2.3.1.41). Catalysed by 3-oxoacyl-[acyl-carrier-protein] synthase I: fabB, GZ59_45930; 3-oxoacyl-[acyl-carrier-protein] synthase II: cfa3, fabF, GZ59_29320, GZ59_45900.
Step 22: 3-Oxotetradecanoyl-[acp] <=> (3R)-3-Hydroxytetradecanoyl-[acyl-carrier protein]. (3R)-3-Hydroxytetradecanoyl-[acyl-carrier protein] + NADP+ <=> 3-Oxotetradecanoyl-[acp] + NADPH + H+ (R04566, EC 1.1.1.100). Catalysed by 3-oxoacyl-[acyl-carrier protein] reductase: GZ59_12370, GZ59_12380, fabG, GZ59_37630, GZ59_45910.
Step 23: (3R)-3-Hydroxytetradecanoyl-[acyl-carrier protein] <=> trans-Tetradec-2-enoyl-[acp]. (3R)-3-Hydroxytetradecanoyl-[acyl-carrier protein] <=> trans-Tetradec-2-enoyl-[acp] + H2O (R04568, EC 4.2.1.59). Catalysed by 3-hydroxyacyl-[acyl-carrier protein] dehydratase / trans-2-decenoyl-[acyl-carrier protein] isomerase: fabA; 3-hydroxyacyl-[acyl-carrier-protein] dehydratase: GZ59_10820.
Step 24: trans-Tetradec-2-enoyl-[acp] <=> Tetradecanoyl-[acp]. Tetradecanoyl-[acp] + NAD+ <=> trans-Tetradec-2-enoyl-[acp] + NADH + H+ (R04966, EC 1.3.1.9). Catalysed by enoyl-[acyl-carrier protein] reductase I: fabI. Alternatively: Tetradecanoyl-[acp] + NADP+ <=> trans-Tetradec-2-enoyl-[acp] + NADPH + H+ (R04967, EC 1.3.1.10). Catalysed by enoyl-[acyl-carrier protein] reductase I: fabI.
Step 25: Tetradecanoyl-[acp] + Malonyl-[acyl-carrier protein] <=> 3-Oxohexadecanoyl-[acp]. Tetradecanoyl-[acp] + Malonyl-[acyl-carrier protein] <=> 3-Oxohexadecanoyl-[acp] + CO2 + Acyl-carrier protein (R04968, EC 2.3.1.179, 2.3.1.41). Catalysed by 3-oxoacyl-[acyl-carrier-protein] synthase I: fabB, GZ59_45930; 3-oxoacyl-[acyl-carrier-protein] synthase II: cfa3, fabF, GZ59_29320, GZ59_45900.
Step 26: 3-Oxohexadecanoyl-[acp] <=> (3R)-3-Hydroxypalmitoyl-[acyl-carrier protein]. (3R)-3-Hydroxypalmitoyl-[acyl-carrier protein] + NADP+ <=> 3-Oxohexadecanoyl-[acp] + NADPH + H+ (R04543, EC 1.1.1.100). Catalysed by 3-oxoacyl-[acyl-carrier protein] reductase: GZ59_12370, GZ59_12380, fabG, GZ59_37630, GZ59_45910.
Step 27: (3R)-3-Hydroxypalmitoyl-[acyl-carrier protein] <=> trans-Hexadec-2-enoyl-[acp]. (3R)-3-Hydroxypalmitoyl-[acyl-carrier protein] <=> trans-Hexadec-2-enoyl-[acp] + H2O (R04544, EC 4.2.1.59). Catalysed by 3-hydroxyacyl-[acyl-carrier protein] dehydratase / trans-2-decenoyl-[acyl-carrier protein] isomerase: fabA; 3-hydroxyacyl-[acyl-carrier-protein] dehydratase: GZ59_10820.
Step 28: trans-Hexadec-2-enoyl-[acp] <=> Hexadecanoyl-[acp]. Hexadecanoyl-[acp] + NAD+ <=> trans-Hexadec-2-enoyl-[acp] + NADH + H+ (R04969, EC 1.3.1.9). Catalysed by enoyl-[acyl-carrier protein] reductase I: fabI. Alternatively: Hexadecanoyl-[acp] + NADP+ <=> trans-Hexadec-2-enoyl-[acp] + NADPH + H+ (R04970, EC 1.3.1.10). Catalysed by enoyl-[acyl-carrier protein] reductase I: fabI.

## beta-Oxidation (module M00087, complete in this genome)
Step 1: Palmitoyl-CoA <=> trans-Hexadec-2-enoyl-CoA. Palmitoyl-CoA + FAD <=> trans-Hexadec-2-enoyl-CoA + FADH2 (R01279, EC 1.3.99.-). Catalysed by acyl-CoA dehydrogenase: fadE (GZ59_34880).
Step 2: trans-Hexadec-2-enoyl-CoA <=> (S)-3-Hydroxyhexadecanoyl-CoA. (S)-3-Hydroxyhexadecanoyl-CoA <=> trans-Hexadec-2-enoyl-CoA + H2O (R04738, EC 4.2.1.17). Catalysed by 3-hydroxyacyl-CoA dehydrogenase / enoyl-CoA hydratase / 3-hydroxybutyryl-CoA epimerase: GZ59_30840; 3-hydroxyacyl-CoA dehydrogenase / enoyl-CoA hydratase / 3-hydroxybutyryl-CoA epimerase / enoyl-CoA isomerase: fadB (GZ59_02200).
Step 3: (S)-3-Hydroxyhexadecanoyl-CoA <=> 3-Oxopalmitoyl-CoA. (S)-3-Hydroxyhexadecanoyl-CoA + NAD+ <=> 3-Oxopalmitoyl-CoA + NADH + H+ (R04737, EC 1.1.1.35). Catalysed by 3-hydroxyacyl-CoA dehydrogenase / enoyl-CoA hydratase / 3-hydroxybutyryl-CoA epimerase: GZ59_30840; 3-hydroxyacyl-CoA dehydrogenase / enoyl-CoA hydratase / 3-hydroxybutyryl-CoA epimerase / enoyl-CoA isomerase: fadB.
Step 4: 3-Oxopalmitoyl-CoA <=> Tetradecanoyl-CoA + Acetyl-CoA. Tetradecanoyl-CoA + Acetyl-CoA <=> CoA + 3-Oxopalmitoyl-CoA (R03991, EC 2.3.1.16). Catalysed by acetyl-CoA acyltransferase: fadA (GZ59_02190), GZ59_30850.
Step 5: Tetradecanoyl-CoA <=> trans-Tetradec-2-enoyl-CoA. Tetradecanoyl-CoA + FAD <=> trans-Tetradec-2-enoyl-CoA + FADH2 (R03990, EC 1.3.99.-). Catalysed by acyl-CoA dehydrogenase: fadE.
Step 6: trans-Tetradec-2-enoyl-CoA <=> (S)-3-Hydroxytetradecanoyl-CoA. (S)-3-Hydroxytetradecanoyl-CoA <=> trans-Tetradec-2-enoyl-CoA + H2O (R04740, EC 4.2.1.17). Catalysed by 3-hydroxyacyl-CoA dehydrogenase / enoyl-CoA hydratase / 3-hydroxybutyryl-CoA epimerase: GZ59_30840; 3-hydroxyacyl-CoA dehydrogenase / enoyl-CoA hydratase / 3-hydroxybutyryl-CoA epimerase / enoyl-CoA isomerase: fadB.
Step 7: (S)-3-Hydroxytetradecanoyl-CoA <=> 3-Oxotetradecanoyl-CoA. (S)-3-Hydroxytetradecanoyl-CoA + NAD+ <=> 3-Oxotetradecanoyl-CoA + NADH (R04739, EC 1.1.1.35). Catalysed by 3-hydroxyacyl-CoA dehydrogenase / enoyl-CoA hydratase / 3-hydroxybutyryl-CoA epimerase: GZ59_30840; 3-hydroxyacyl-CoA dehydrogenase / enoyl-CoA hydratase / 3-hydroxybutyryl-CoA epimerase / enoyl-CoA isomerase: fadB.
Step 8: 3-Oxotetradecanoyl-CoA <=> Lauroyl-CoA + Acetyl-CoA. Lauroyl-CoA + Acetyl-CoA <=> CoA + 3-Oxotetradecanoyl-CoA (R03858, EC 2.3.1.16). Catalysed by acetyl-CoA acyltransferase: fadA, GZ59_30850.
Step 9: Lauroyl-CoA <=> 2-trans-Dodecenoyl-CoA. Lauroyl-CoA + FAD <=> 2-trans-Dodecenoyl-CoA + FADH2 (R03857, EC 1.3.99.-). Catalysed by acyl-CoA dehydrogenase: fadE.
Step 10: 2-trans-Dodecenoyl-CoA <=> (S)-3-Hydroxydodecanoyl-CoA. (S)-3-Hydroxydodecanoyl-CoA <=> 2-trans-Dodecenoyl-CoA + H2O (R04170, EC 4.2.1.17). Catalysed by 3-hydroxyacyl-CoA dehydrogenase / enoyl-CoA hydratase / 3-hydroxybutyryl-CoA epimerase: GZ59_30840; 3-hydroxyacyl-CoA dehydrogenase / enoyl-CoA hydratase / 3-hydroxybutyryl-CoA epimerase / enoyl-CoA isomerase: fadB.
Step 11: (S)-3-Hydroxydodecanoyl-CoA <=> 3-Oxododecanoyl-CoA. (S)-3-Hydroxydodecanoyl-CoA + NAD+ <=> 3-Oxododecanoyl-CoA + NADH + H+ (R04741, EC 1.1.1.35). Catalysed by 3-hydroxyacyl-CoA dehydrogenase / enoyl-CoA hydratase / 3-hydroxybutyryl-CoA epimerase: GZ59_30840; 3-hydroxyacyl-CoA dehydrogenase / enoyl-CoA hydratase / 3-hydroxybutyryl-CoA epimerase / enoyl-CoA isomerase: fadB.
Step 12: 3-Oxododecanoyl-CoA <=> Decanoyl-CoA + Acetyl-CoA. Decanoyl-CoA + Acetyl-CoA <=> CoA + 3-Oxododecanoyl-CoA (R04742, EC 2.3.1.16). Catalysed by acetyl-CoA acyltransferase: fadA, GZ59_30850.
Step 13: Decanoyl-CoA <=> trans-Dec-2-enoyl-CoA. Decanoyl-CoA + FAD <=> trans-Dec-2-enoyl-CoA + FADH2 (R04754, EC 1.3.99.-). Catalysed by acyl-CoA dehydrogenase: fadE.
Step 14: trans-Dec-2-enoyl-CoA <=> (S)-Hydroxydecanoyl-CoA. (S)-Hydroxydecanoyl-CoA <=> trans-Dec-2-enoyl-CoA + H2O (R04744, EC 4.2.1.17). Catalysed by 3-hydroxyacyl-CoA dehydrogenase / enoyl-CoA hydratase / 3-hydroxybutyryl-CoA epimerase: GZ59_30840; 3-hydroxyacyl-CoA dehydrogenase / enoyl-CoA hydratase / 3-hydroxybutyryl-CoA epimerase / enoyl-CoA isomerase: fadB.
Step 15: (S)-Hydroxydecanoyl-CoA <=> 3-Oxodecanoyl-CoA. Reaction R04743. No gene is listed for this step.
Step 16: 3-Oxodecanoyl-CoA <=> Octanoyl-CoA + Acetyl-CoA. Octanoyl-CoA + Acetyl-CoA <=> CoA + 3-Oxodecanoyl-CoA (R03778, EC 2.3.1.16). Catalysed by acetyl-CoA acyltransferase: fadA, GZ59_30850.
Step 17: Octanoyl-CoA <=> trans-Oct-2-enoyl-CoA. Octanoyl-CoA + FAD <=> trans-Oct-2-enoyl-CoA + FADH2 (R03777, EC 1.3.99.-). Catalysed by acyl-CoA dehydrogenase: fadE.
Step 18: trans-Oct-2-enoyl-CoA <=> (S)-3-Hydroxyoctanoyl-CoA. (S)-3-Hydroxyoctanoyl-CoA <=> trans-Oct-2-enoyl-CoA + H2O (R04746, EC 4.2.1.17). Catalysed by 3-hydroxyacyl-CoA dehydrogenase / enoyl-CoA hydratase / 3-hydroxybutyryl-CoA epimerase: GZ59_30840; 3-hydroxyacyl-CoA dehydrogenase / enoyl-CoA hydratase / 3-hydroxybutyryl-CoA epimerase / enoyl-CoA isomerase: fadB.
Step 19: (S)-3-Hydroxyoctanoyl-CoA <=> 3-Oxooctanoyl-CoA. (S)-3-Hydroxyoctanoyl-CoA + NAD+ <=> 3-Oxooctanoyl-CoA + NADH + H+ (R04745, EC 1.1.1.35). Catalysed by 3-hydroxyacyl-CoA dehydrogenase / enoyl-CoA hydratase / 3-hydroxybutyryl-CoA epimerase: GZ59_30840; 3-hydroxyacyl-CoA dehydrogenase / enoyl-CoA hydratase / 3-hydroxybutyryl-CoA epimerase / enoyl-CoA isomerase: fadB.
Step 20: 3-Oxooctanoyl-CoA <=> Hexanoyl-CoA + Acetyl-CoA. Hexanoyl-CoA + Acetyl-CoA <=> CoA + 3-Oxooctanoyl-CoA (R04747, EC 2.3.1.16). Catalysed by acetyl-CoA acyltransferase: fadA, GZ59_30850.
Step 21: Hexanoyl-CoA <=> trans-Hex-2-enoyl-CoA. Hexanoyl-CoA + FAD <=> trans-Hex-2-enoyl-CoA + FADH2 (R04751, EC 1.3.99.-). Catalysed by acyl-CoA dehydrogenase: fadE.
Step 22: trans-Hex-2-enoyl-CoA <=> (S)-Hydroxyhexanoyl-CoA. (S)-Hydroxyhexanoyl-CoA <=> trans-Hex-2-enoyl-CoA + H2O (R04749, EC 4.2.1.17). Catalysed by 3-hydroxyacyl-CoA dehydrogenase / enoyl-CoA hydratase / 3-hydroxybutyryl-CoA epimerase: GZ59_30840; 3-hydroxyacyl-CoA dehydrogenase / enoyl-CoA hydratase / 3-hydroxybutyryl-CoA epimerase / enoyl-CoA isomerase: fadB.
Step 23: (S)-Hydroxyhexanoyl-CoA <=> 3-Oxohexanoyl-CoA. (S)-Hydroxyhexanoyl-CoA + NAD+ <=> 3-Oxohexanoyl-CoA + NADH + H+ (R04748, EC 1.1.1.35). Catalysed by 3-hydroxyacyl-CoA dehydrogenase / enoyl-CoA hydratase / 3-hydroxybutyryl-CoA epimerase: GZ59_30840; 3-hydroxyacyl-CoA dehydrogenase / enoyl-CoA hydratase / 3-hydroxybutyryl-CoA epimerase / enoyl-CoA isomerase: fadB.
Step 24: 3-Oxohexanoyl-CoA <=> Butanoyl-CoA + Acetyl-CoA. Acetyl-CoA + Butanoyl-CoA <=> CoA + 3-Oxohexanoyl-CoA (R01177, EC 2.3.1.16, 2.3.1.9). Catalysed by acetyl-CoA C-acetyltransferase: atoB (GZ59_13080); acetyl-CoA acyltransferase: fadA, GZ59_30850.
Step 25: Butanoyl-CoA <=> Crotonoyl-CoA. Butanoyl-CoA + FAD <=> FADH2 + Crotonoyl-CoA (R01175, EC 1.3.99.-). Catalysed by acyl-CoA dehydrogenase: fadE.
Step 26: Crotonoyl-CoA <=> (S)-3-Hydroxybutanoyl-CoA. (S)-3-Hydroxybutanoyl-CoA <=> Crotonoyl-CoA + H2O (R03026, EC 4.2.1.17). Catalysed by 3-hydroxyacyl-CoA dehydrogenase / enoyl-CoA hydratase / 3-hydroxybutyryl-CoA epimerase: GZ59_30840; 3-hydroxyacyl-CoA dehydrogenase / enoyl-CoA hydratase / 3-hydroxybutyryl-CoA epimerase / enoyl-CoA isomerase: fadB.
Step 27: (S)-3-Hydroxybutanoyl-CoA <=> Acetoacetyl-CoA. (S)-3-Hydroxybutanoyl-CoA + NAD+ <=> Acetoacetyl-CoA + NADH + H+ (R01975, EC 1.1.1.35). Catalysed by 3-hydroxyacyl-CoA dehydrogenase / enoyl-CoA hydratase / 3-hydroxybutyryl-CoA epimerase: GZ59_30840; 3-hydroxyacyl-CoA dehydrogenase / enoyl-CoA hydratase / 3-hydroxybutyryl-CoA epimerase / enoyl-CoA isomerase: fadB.
Step 28: Acetoacetyl-CoA <=> Acetyl-CoA. 2 Acetyl-CoA <=> CoA + Acetoacetyl-CoA (R00238, EC 2.3.1.16, 2.3.1.9). Catalysed by acetyl-CoA C-acetyltransferase: atoB; acetyl-CoA acyltransferase: fadA, GZ59_30850.

## Tetrahydrofolate biosynthesis, GTP => THF (module M00126, complete in this genome)
Step 1: GTP <=> Formamidopyrimidine nucleoside triphosphate. GTP + H2O <=> Formamidopyrimidine nucleoside triphosphate (R00428, EC 3.5.4.16). Catalysed by GTP cyclohydrolase IA: folE (GZ59_18490).
Step 2: Formamidopyrimidine nucleoside triphosphate <=> 2,5-Diaminopyrimidine nucleoside triphosphate. Formamidopyrimidine nucleoside triphosphate + H2O <=> 2,5-Diaminopyrimidine nucleoside triphosphate + Formate (R05046, EC 3.5.4.16). Catalysed by GTP cyclohydrolase IA: folE.
Step 3: 2,5-Diaminopyrimidine nucleoside triphosphate <=> 2,5-Diamino-6-(5'-triphosphoryl-3',4'-trihydroxy-2'-oxopentyl)-amino-4-oxopyrimidine (R05048, EC 3.5.4.16). Catalysed by GTP cyclohydrolase IA: folE.
Step 4: 2,5-Diamino-6-(5'-triphosphoryl-3',4'-trihydroxy-2'-oxopentyl)-amino-4-oxopyrimidine <=> 7,8-Dihydroneopterin 3'-triphosphate. 7,8-Dihydroneopterin 3'-triphosphate + H2O <=> 2,5-Diamino-6-(5'-triphosphoryl-3',4'-trihydroxy-2'-oxopentyl)-amino-4-oxopyrimidine (R04639, EC 3.5.4.16). Catalysed by GTP cyclohydrolase IA: folE.
Step 5: 7,8-Dihydroneopterin 3'-triphosphate <=> Dihydroneopterin phosphate. 7,8-Dihydroneopterin 3'-triphosphate + H2O <=> Dihydroneopterin phosphate + Diphosphate (R04638, EC 3.6.1.67). Catalysed by dihydroneopterin triphosphate diphosphatase: nudB (GZ59_20610).
Step 6: Dihydroneopterin phosphate <=> 7,8-Dihydroneopterin. Reaction R04621. No gene is listed for this step.
Alternative to steps 5-6: 7,8-Dihydroneopterin 3'-triphosphate <=> 7,8-Dihydroneopterin. 7,8-Dihydroneopterin 3'-triphosphate + 3 H2O <=> 7,8-Dihydroneopterin + 3 Orthophosphate (R04620, EC 3.1.3.1). Catalysed by alkaline phosphatase: GZ59_41850.
Step 7: 7,8-Dihydroneopterin <=> 6-(Hydroxymethyl)-7,8-dihydropterin. 7,8-Dihydroneopterin <=> Glycolaldehyde + 6-(Hydroxymethyl)-7,8-dihydropterin (R03504, EC 4.1.2.25). Catalysed by 7,8-dihydroneopterin aldolase/epimerase/oxygenase: folB (GZ59_36150).
Step 8: 6-(Hydroxymethyl)-7,8-dihydropterin <=> 6-Hydroxymethyl-7,8-dihydropterin diphosphate. ATP + 6-(Hydroxymethyl)-7,8-dihydropterin <=> AMP + 6-Hydroxymethyl-7,8-dihydropterin diphosphate (R03503, EC 2.7.6.3). Catalysed by 2-amino-4-hydroxy-6-hydroxymethyldihydropteridine diphosphokinase: folK (GZ59_33440).
Step 9: From the product of step 7: 6-(Hydroxymethyl)-7,8-dihydropterin <=> Dihydropteroate. 6-(Hydroxymethyl)-7,8-dihydropterin + 4-Aminobenzoate <=> Dihydropteroate + H2O (R03066, EC 2.5.1.15). Catalysed by dihydropteroate synthase: dhpS (GZ59_06030).
Step 10: From the product of step 8: 6-Hydroxymethyl-7,8-dihydropterin diphosphate <=> Dihydropteroate. 6-Hydroxymethyl-7,8-dihydropterin diphosphate + 4-Aminobenzoate <=> Diphosphate + Dihydropteroate (R03067, EC 2.5.1.15). Catalysed by dihydropteroate synthase: dhpS.
Step 11: Dihydropteroate <=> Dihydrofolate. ATP + Dihydropteroate + L-Glutamate <=> ADP + Orthophosphate + Dihydrofolate (R02237, EC 6.3.2.12, 6.3.2.17). Catalysed by dihydrofolate synthase / folylpolyglutamate synthase: folC (GZ59_30600).
Step 12: Dihydrofolate <=> Tetrahydrofolate. Tetrahydrofolate + NAD+ <=> Dihydrofolate + NADH + H+ (R00936, EC 1.5.1.3). Catalysed by dihydrofolate reductase: folA (GZ59_38640); dihydromonapterin reductase / dihydrofolate reductase: GZ59_25800. Alternatively: Tetrahydrofolate + NADP+ <=> Dihydrofolate + NADPH + H+ (R00939, EC 1.5.1.3). Catalysed by dihydrofolate reductase: folA; dihydromonapterin reductase / dihydrofolate reductase: GZ59_25800.

## Citrate cycle (TCA cycle, Krebs cycle) (module M00009, complete in this genome)
Step 1: Acetyl-CoA + Oxaloacetate <=> Citrate. Citrate + CoA <=> Acetyl-CoA + H2O + Oxaloacetate (R00351, EC 2.3.3.1). Catalysed by citrate synthase: gltA (GZ59_13880), GZ59_41760.
Step 2: Citrate <=> Isocitrate. Citrate <=> cis-Aconitate + H2O (R01325, EC 4.2.1.3). Catalysed by aconitate hydratase: acnA (GZ59_26580); aconitate hydratase 2 / 2-methylisocitrate dehydratase: acnB (GZ59_37740). Then: Isocitrate <=> cis-Aconitate + H2O (R01900, EC 4.2.1.3). Catalysed by aconitate hydratase: acnA; aconitate hydratase 2 / 2-methylisocitrate dehydratase: acnB. Alternatively: Citrate <=> Isocitrate (R01324, EC 4.2.1.3). Catalysed by aconitate hydratase: acnA; aconitate hydratase 2 / 2-methylisocitrate dehydratase: acnB.
Step 3: Isocitrate <=> 2-Oxoglutarate. Isocitrate + NADP+ <=> Oxalosuccinate + NADPH + H+ (R01899, EC 1.1.1.42). Catalysed by isocitrate dehydrogenase: icd (GZ59_21180). Then: Oxalosuccinate <=> 2-Oxoglutarate + CO2 (R00268, EC 1.1.1.42). Catalysed by isocitrate dehydrogenase: icd. Alternatively: Isocitrate + NADP+ <=> 2-Oxoglutarate + CO2 + NADPH + H+ (R00267, EC 1.1.1.42). Catalysed by isocitrate dehydrogenase: icd.
Step 4: 2-Oxoglutarate + Enzyme N6-(lipoyl)lysine => [Dihydrolipoyllysine-residue succinyltransferase] S-succinyldihydrolipoyllysine. 2-Oxoglutarate + Thiamin diphosphate <=> 3-Carboxy-1-hydroxypropyl-ThPP + CO2 (R00621, EC 1.2.4.2). Catalysed by 2-oxoglutarate dehydrogenase E1 component: sucA (GZ59_13930). Then: 3-Carboxy-1-hydroxypropyl-ThPP + Enzyme N6-(lipoyl)lysine <=> [Dihydrolipoyllysine-residue succinyltransferase] S-succinyldihydrolipoyllysine + Thiamin diphosphate (R03316, EC 1.2.4.2). Catalysed by 2-oxoglutarate dehydrogenase E1 component: sucA. Alternatively: 2-Oxoglutarate + Enzyme N6-(lipoyl)lysine <=> [Dihydrolipoyllysine-residue succinyltransferase] S-succinyldihydrolipoyllysine + CO2 (R01700, EC 1.2.4.2). Catalysed by 2-oxoglutarate dehydrogenase E1 component: sucA.
Step 5: [Dihydrolipoyllysine-residue succinyltransferase] S-succinyldihydrolipoyllysine => Succinyl-CoA + Enzyme N6-(dihydrolipoyl)lysine. Succinyl-CoA + Enzyme N6-(dihydrolipoyl)lysine <=> CoA + [Dihydrolipoyllysine-residue succinyltransferase] S-succinyldihydrolipoyllysine (R02570, EC 2.3.1.61). Catalysed by 2-oxoglutarate dehydrogenase E2 component (dihydrolipoamide succinyltransferase): sucB (GZ59_13940).
Step 6: Enzyme N6-(dihydrolipoyl)lysine <=> Enzyme N6-(lipoyl)lysine. Enzyme N6-(dihydrolipoyl)lysine + NAD+ <=> Enzyme N6-(lipoyl)lysine + NADH + H+ (R07618, EC 1.8.1.4). Catalysed by dihydrolipoyl dehydrogenase: lpdA (GZ59_37820).
Step 7: Succinyl-CoA <=> Succinate. ATP + Succinate + CoA <=> ADP + Orthophosphate + Succinyl-CoA (R00405, EC 6.2.1.5). Catalysed by succinyl-CoA synthetase alpha subunit: sucD (GZ59_13960); succinyl-CoA synthetase beta subunit: sucC (GZ59_13950).
Step 8: Succinate <=> Fumarate. Quinone + Succinate <=> Hydroquinone + Fumarate (R02164, EC 1.3.5.1). Catalysed by succinate dehydrogenase flavoprotein subunit: sdhA (GZ59_13910); succinate dehydrogenase iron-sulfur subunit: sdhB (GZ59_13920); succinate dehydrogenase cytochrome b subunit: sdhC (GZ59_13890); succinate dehydrogenase membrane anchor subunit: sdhD (GZ59_13900); succinate dehydrogenase flavoprotein subunit: frdA (GZ59_39680); succinate dehydrogenase iron-sulfur subunit: frdB (GZ59_39690); succinate dehydrogenase subunit C: frdC (GZ59_39700); succinate dehydrogenase subunit D: frdD (GZ59_39710).
Step 9: Fumarate <=> (S)-Malate. (S)-Malate <=> Fumarate + H2O (R01082, EC 4.2.1.2). Catalysed by fumarate hydratase, class I: fumA (GZ59_08420); fumarate hydratase, class II: fumC (GZ59_23000).
Step 10: (S)-Malate <=> Oxaloacetate. (S)-Malate + NAD+ <=> Oxaloacetate + NADH + H+ (R00342, EC 1.1.1.37). Catalysed by malate dehydrogenase: mdh (GZ59_05880). Alternatively: (S)-Malate + Quinone <=> Oxaloacetate + Hydroquinone (R00361, EC 1.1.5.4). Catalysed by malate dehydrogenase (quinone): mqo (GZ59_30880).

## De novo purine biosynthesis, PRPP + glutamine => IMP (module M00048, complete in this genome)
Step 1: 5-Phospho-alpha-D-ribose 1-diphosphate + L-Glutamine <=> 5-Phosphoribosylamine. 5-Phosphoribosylamine + Diphosphate + L-Glutamate <=> L-Glutamine + 5-Phospho-alpha-D-ribose 1-diphosphate + H2O (R01072, EC 2.4.2.14). Catalysed by amidophosphoribosyltransferase: purF (GZ59_30570).
Step 2: 5-Phosphoribosylamine <=> 5'-Phosphoribosylglycinamide. ATP + 5-Phosphoribosylamine + Glycine <=> ADP + Orthophosphate + 5'-Phosphoribosylglycinamide (R04144, EC 6.3.4.13). Catalysed by phosphoribosylamine---glycine ligase: purD (GZ59_02650).
Step 3: 5'-Phosphoribosylglycinamide <=> 5'-Phosphoribosyl-N-formylglycinamide. 10-Formyltetrahydrofolate + 5'-Phosphoribosylglycinamide <=> Tetrahydrofolate + 5'-Phosphoribosyl-N-formylglycinamide (R04325, EC 2.1.2.2). Catalysed by phosphoribosylglycinamide formyltransferase 1: purN (GZ59_12800). Alternatively: Formate + ATP + 5'-Phosphoribosylglycinamide <=> ADP + Orthophosphate + 5'-Phosphoribosyl-N-formylglycinamide (R06974, EC 6.3.1.21). Catalysed by phosphoribosylglycinamide formyltransferase 2: purT (GZ59_20790).
Step 4: 5'-Phosphoribosyl-N-formylglycinamide <=> 2-(Formamido)-N1-(5'-phosphoribosyl)acetamidine. ATP + 5'-Phosphoribosyl-N-formylglycinamide + L-Glutamine + H2O <=> ADP + Orthophosphate + 2-(Formamido)-N1-(5'-phosphoribosyl)acetamidine + L-Glutamate (R04463, EC 6.3.5.3). Catalysed by phosphoribosylformylglycinamidine synthase: GZ59_32750.
Step 5: 2-(Formamido)-N1-(5'-phosphoribosyl)acetamidine <=> Aminoimidazole ribotide. ATP + 2-(Formamido)-N1-(5'-phosphoribosyl)acetamidine <=> ADP + Orthophosphate + Aminoimidazole ribotide (R04208, EC 6.3.3.1). Catalysed by phosphoribosylformylglycinamidine cyclo-ligase: purM (GZ59_12810).
Step 6: Aminoimidazole ribotide <=> 5-Carboxyamino-1-(5-phospho-D-ribosyl)imidazole. ATP + Aminoimidazole ribotide + HCO3- <=> ADP + Orthophosphate + 5-Carboxyamino-1-(5-phospho-D-ribosyl)imidazole (R07404, EC 6.3.4.18). Catalysed by 5-(carboxyamino)imidazole ribonucleotide synthase: purK (GZ59_31660).
Step 7: 5-Carboxyamino-1-(5-phospho-D-ribosyl)imidazole <=> 1-(5-Phospho-D-ribosyl)-5-amino-4-imidazolecarboxylate (R07405, EC 5.4.99.18). Catalysed by 5-(carboxyamino)imidazole ribonucleotide mutase: purE (GZ59_31650).
Step 8: 1-(5-Phospho-D-ribosyl)-5-amino-4-imidazolecarboxylate <=> 1-(5'-Phosphoribosyl)-5-amino-4-(N-succinocarboxamide)-imidazole. ATP + 1-(5-Phospho-D-ribosyl)-5-amino-4-imidazolecarboxylate + L-Aspartate <=> ADP + Orthophosphate + 1-(5'-Phosphoribosyl)-5-amino-4-(N-succinocarboxamide)-imidazole (R04591, EC 6.3.2.6). Catalysed by phosphoribosylaminoimidazole-succinocarboxamide synthase: purC (GZ59_12910).
Step 9: 1-(5'-Phosphoribosyl)-5-amino-4-(N-succinocarboxamide)-imidazole <=> 1-(5'-Phosphoribosyl)-5-amino-4-imidazolecarboxamide. 1-(5'-Phosphoribosyl)-5-amino-4-(N-succinocarboxamide)-imidazole <=> Fumarate + 1-(5'-Phosphoribosyl)-5-amino-4-imidazolecarboxamide (R04559, EC 4.3.2.2). Catalysed by adenylosuccinate lyase: purB (GZ59_21130), GZ59_42570.
